The Consensus Genome-Scale Metabolic Model of Yeast (hongzhonglu/digital_cell_course): genome-scale metabolic model of Saccharomyces cerevisiae S288C
File BY4741_Unstressed_1784042189_BY45.xml in the GitHub repository hongzhonglu/digital_cell_course.

The model has 3669 reactions, 2571 metabolites and 955 genes. Metabolites by compartment: cytoplasm 794, mitochondrion 314, extracellular 279, endoplasmic reticulum membrane 240, lipid particle 145, mitochondrial membrane 145, endoplasmic reticulum 132, cell envelope 120, vacuolar membrane 86, nucleus 79, Golgi membrane 79, Golgi 60, vacuole 53, peroxisome 45.

Subsystems (reactions, genes):
- Glycerophospholipid metabolism: 392, 28
- Glycerolipid metabolism: 356, 27
- Exchange reaction: 273, 0
- Transport [c, e]: 241, 109
- SLIME reaction: 188, 0
- Inositol phosphate metabolism: 176, 18
- Sphingoglycolipid metabolism: 170, 6
- Transport [c, m]: 120, 30
- Sphingolipid metabolism: 87, 20
- Purine metabolism: 86, 47
- Transport [erm, lp]: 78, 0
- Transport [c, erm]: 72, 3
- Pyrimidine metabolism: 63, 34
- Transport [ce, erm]: 60, 2
- Transport [c, v]: 49, 18
- Transport [c, n]: 49, 0
- Steroid biosynthesis: 43, 20
- Transport [erm, gm]: 41, 3
- Transport [er, g]: 40, 0
- Transport [erm, vm]: 40, 0
- Terpenoid backbone biosynthesis: 34, 14
- Transport [c, lp]: 34, 0
- Biosynthesis of unsaturated fatty acids: 34, 8
- Fatty acid ester pathway: 34, 25
- tRNA metabolism: 33, 33
- Glycine, serine and threonine metabolism: 33, 23
- Transport [c, ce]: 33, 7
- Fatty acid biosynthesis: 31, 12
- Transport [c, p]: 30, 2
- Transport [erm, mm]: 30, 0
- Transport [c, er]: 29, 5
- Arginine and proline metabolism: 28, 18
- Cysteine and methionine metabolism: 27, 30
- Glycolysis / gluconeogenesis: 27, 43
- N-glycan biosynthesis: 24, 31
- Valine, leucine and isoleucine metabolism: 23, 12
- Nicotinate and nicotinamide metabolism: 21, 20
- Complex alcohol metabolism: 20, 15
- Phenylalanine, tyrosine and tryptophan biosynthesis: 18, 13
- Tryptophan metabolism: 18, 14
- Citrate cycle (TCA cycle): 18, 24
- Alanine, aspartate and glutamate metabolism: 17, 19
- Glutathione metabolism: 17, 26
- Pyruvate metabolism: 16, 17
- Transport [c, g]: 16, 4
- Porphyrin and chlorophyll metabolism: 15, 24
- Pentose phosphate pathway: 14, 20
- Alternate carbon metabolism: 14, 8
- Thiamine metabolism: 14, 8
- Transport [c, vm]: 14, 1
- Transport [c, mm]: 14, 0
- Riboflavin metabolism: 13, 13
- Sulfur metabolism: 13, 12
- Histidine metabolism: 12, 9
- Folate biosynthesis: 12, 10
- One carbon pool by folate: 12, 10
- Oxidative phosphorylation: 12, 55
- Dipeptidases: 12, 3
- Starch and sucrose metabolism: 11, 24
- Arginine biosynthesis: 11, 9
- Pantothenate and coa biosynthesis: 10, 10
- Ubiquinone and other terpenoid-quinone biosynthesis: 10, 9
- Vitamin b6 metabolism: 10, 5
- Fructose and mannose metabolism: 10, 10
- Tyrosine metabolism: 10, 7
- Lysine metabolism: 9, 13
- Amino sugar and nucleotide sugar metabolism: 9, 11
- Growth: 9, 0
- Glycosylphosphatidylinositol (gpi)-anchor biosynthesis: 8, 10
- Transport [erm, n]: 8, 0
- Transport [vm, gm]: 8, 0
- Transport [vm, ce]: 8, 0
- Butanoate metabolism: 6, 5
- Phenylalanine metabolism: 6, 9
- Glyoxylate and dicarboxylate metabolism: 6, 2
- Arachidonic acid metabolism: 6, 1
- Nitrogen metabolism: 6, 2
- Transport [c, gm]: 6, 0
- Transport [m, mm]: 6, 3
- Pentose and glucuronate interconversions: 5, 1
- Galactose metabolism: 5, 2
- Transport [erm, er]: 5, 1
- Transport [p, m]: 5, 0
- Phosphatidylinositol signaling system: 4, 1
- Beta-alanine metabolism: 4, 3
- C5-branched dibasic acid metabolism: 4, 3
- Lipoic acid metabolism: 4, 2
- Cellular response to anaerobic conditions: 3, 2
- Biotin metabolism: 2, 1
- Fatty acid degradation: 2, 1
- Propanoate metabolism: 2, 1
- Superoxide metabolism: 2, 2
- Other: 2, 2
- Ascorbate and aldarate metabolism: 2, 1
- Taurine and hypotaurine metabolism: 2, 0
- Transport [e, ce]: 1, 2
- Transport [m, v]: 1, 2
- Insect hormone biosynthesis: 1, 1

Biomass reaction biomass pseudoreaction: 55.3 ATP + 55.3 H2O + lipid + protein + carbohydrate + RNA + DNA + cofactor + ion => 55.3 ADP + biomass + 55.3 H+ + 55.3 phosphate